GCA_001077535.2 (dienerlab/2026_strain_course), a genome-scale metabolic model of an organism or community that the file does not name: subsystems with one or two reactions (part 3 of 3)

hydroxymethylpyrimidine salvage
1. ATP:4-amino-5-hydroxymethyl-2-methylpyrimidine 5-phosphotransferase, EC 2.7.1.49
   ATP + Toxopyrimidine -> H+ + ADP + 4-Amino-5-phosphomethyl-2-methylpyrimidine  (cytosol)
   Genes: CP011968_1_1540
2. ATP:4-amino-2-methyl-5-phosphomethylpyrimidine phosphotransferase, EC 2.7.4.7
   H+ + ATP + 4-Amino-5-phosphomethyl-2-methylpyrimidine <-> ADP + 4-Amino-2-methyl-5-diphosphomethylpyrimidine  (cytosol)
   Genes: CP011968_1_1540

tetrahydromethanopterin biosynthesis
1. 2-amino-4-hydroxy-6-(D-erythro-1,2,3-trihydroxypropyl)-7,8-dihydropteridine glycolaldehyde-lyase, EC 4.1.2.25
   Dihydroneopterin -> Glycolaldehyde + 6-hydroxymethyl dihydropterin  (cytosol)
2. 7,8-dihydropterin-6-yl-methyl-4-(?-D-ribofuranosyl)aminobenzene 5'-phosphate synthase, EC 2.5.1.105
   [1-(2-amino-7-methyl-4-oxo-7,8-dihydro-3H-pteridin-6-yl)]ethyl diphosphate + (1S)-1-(4-aminophenyl)-1,4-anhydro-5-O-phosphonato-D-ribitol -> PPi + [1-(2-amino-7-methyl-4-oxo-7,8-dihydro-3H-pteridin-6-yl)]ethyl-4-(beta-D-ribofuranosyl)aminobenzene 5'-phosphate  (cytosol)
   Genes: CP011968_1_875

4-nitrotoluene degradation II
1. 2-Aminomuconate semialdehyde:NAD+ 6-oxidoreductase, EC 1.2.1.32
   H2O + NAD + 2-Aminomuconate semialdehyde <-> 3 H+ + NADH + o-Aminomuconate  (cytosol)
2. 2-hydroxy-5-methyl-cis,cis-muconic semialdehyde:NAD+ 6-oxidoreductase, EC 1.2.1.32
   H2O + NAD + 2-Hydroxy-5-methyl-cis,cis-muconic semialdehyde <-> 2 H+ + NADH + 2-Hydroxy-5-methyl-cis,cis-muconate  (cytosol)

4-chloronitrobenzene degradation
1. 2-Aminomuconate semialdehyde:NAD+ 6-oxidoreductase, EC 1.2.1.32
   H2O + NAD + 2-Aminomuconate semialdehyde <-> 3 H+ + NADH + o-Aminomuconate  (cytosol)
2. 2-hydroxy-5-methyl-cis,cis-muconic semialdehyde:NAD+ 6-oxidoreductase, EC 1.2.1.32
   H2O + NAD + 2-Hydroxy-5-methyl-cis,cis-muconic semialdehyde <-> 2 H+ + NADH + 2-Hydroxy-5-methyl-cis,cis-muconate  (cytosol)

2-amino-3-carboxymuconate semialdehyde degradation to 2-hydroxypentadienoate
1. 2-Aminomuconate semialdehyde:NAD+ 6-oxidoreductase, EC 1.2.1.32
   H2O + NAD + 2-Aminomuconate semialdehyde <-> 3 H+ + NADH + o-Aminomuconate  (cytosol)
2. 2-hydroxy-5-methyl-cis,cis-muconic semialdehyde:NAD+ 6-oxidoreductase, EC 1.2.1.32
   H2O + NAD + 2-Hydroxy-5-methyl-cis,cis-muconic semialdehyde <-> 2 H+ + NADH + 2-Hydroxy-5-methyl-cis,cis-muconate  (cytosol)

2-aminophenol degradation
1. 2-Aminomuconate semialdehyde:NAD+ 6-oxidoreductase, EC 1.2.1.32
   H2O + NAD + 2-Aminomuconate semialdehyde <-> 3 H+ + NADH + o-Aminomuconate  (cytosol)
2. 2-hydroxy-5-methyl-cis,cis-muconic semialdehyde:NAD+ 6-oxidoreductase, EC 1.2.1.32
   H2O + NAD + 2-Hydroxy-5-methyl-cis,cis-muconic semialdehyde <-> 2 H+ + NADH + 2-Hydroxy-5-methyl-cis,cis-muconate  (cytosol)

limonene degradation III (to perillate)
1. Perillyl-alcohol:NAD+ oxidoreductase, EC 1.1.1.144
   NAD + Perillyl alcohol <-> H+ + NADH + Perillaldehyde  (cytosol)
   Genes: CP011968_1_2334 or CP011968_1_2832

2-aminoethylphosphonate degradation II
1. (2-Aminoethyl)phosphonate:pyruvate aminotransferase, EC 2.6.1.37
   Pyruvate + Ciliatine <-> L-Alanine + Phosphonoacetaldehyde  (cytosol)
   Genes: CP011968_1_2811

2-aminoethylphosphonate biosynthesis
1. (2-Aminoethyl)phosphonate:pyruvate aminotransferase, EC 2.6.1.37
   Pyruvate + Ciliatine <-> L-Alanine + Phosphonoacetaldehyde  (cytosol)
   Genes: CP011968_1_2811

L-arginine degradation II (AST pathway)
1. N2-succinyl-L-ornithine:2-oxoglutarate 5-aminotransferase, EC 2.6.1.81
   2-Oxoglutarate + N2-Succinyl-L-ornithine <-> L-Glutamate + N-Succinyl-L-glutamate 5-semialdehyde  (cytosol)
   Genes: CP011968_1_1970

lactose degradation II
1. 3-Ketolactose galactohydrolase, EC 3.2.1.23
   H2O + 3-Ketolactose -> beta-D-Glucose + 3-Keto-beta-D-galactose  (cytosol)
   Genes: CP011968_1_2984 or CP011968_1_3007 or CP011968_1_3008 or CP011968_1_3029 or CP011968_1_3039 or CP011968_1_3047 or CP011968_1_468 or CP011968_1_864

cyclohexanol degradation
1. 6-Oxohexanoate:NADP oxidoreductase, EC 1.2.1.63
   H2O + NADP + 6-Oxohexanoate <-> 2 H+ + NADPH + Adipate  (cytosol)
   Genes: CP011968_1_621

nylon-6 oligomer degradation
1. 6-Oxohexanoate:NADP oxidoreductase, EC 1.2.1.63
   H2O + NADP + 6-Oxohexanoate <-> 2 H+ + NADPH + Adipate  (cytosol)
   Genes: CP011968_1_621

acrylonitrile degradation II
1. Acrylonitrile aminohydrolase, EC 3.5.5.7
   2 H2O + Vinyl cyanide -> NH3 + Acrylate  (cytosol)
   Genes: CP011968_1_2804

4-aminobenzoate biosynthesis II
1. 4-amino-4-deoxychorismate pyruvate-lyase, EC 4.1.3.38
   ADC -> H+ + Pyruvate + ABEE  (cytosol)
   Genes: CP011968_1_1385 or CP011968_1_1386

benzoyl-CoA degradation II (anaerobic)
1. dicarboxylate 3oxoacyl-coa thiolase (c7:0), EC 2.3.1.-
   CoA + 3-Ketopimelyl-CoA <-> Acetyl-CoA + Glutaryl-CoA  (cytosol)
   Genes: CP011968_1_1028 or CP011968_1_2636

toluene degradation to benzoyl-CoA (anaerobic)
1. Benzylsuccinate fumarate-lyase, EC 4.1.99.11
   Fumarate + Toluol -> Benzylsuccinate  (cytosol)
   Genes: CP011968_1_1064 or CP011968_1_3211

L-sorbose degradation
1. D-sorbitol-6-phosphate:NAD 2-oxidoreductase, EC 1.1.1.140
   NAD + Sorbitol 6-phosphate <-> H+ + NADH + D-fructose-6-phosphate  (cytosol)
   Genes: CP011968_1_816
2. D-Mannitol-1-phosphate:NAD+ 5-oxidoreductase, EC 1.1.1.17
   NAD + D-mannitol-1-phosphate <-> H+ + NADH + 6-O-phosphonato-beta-D-fructofuranose  (cytosol)
   Genes: CP011968_1_2282 or CP011968_1_816

D-sorbitol degradation II
1. D-sorbitol-6-phosphate:NAD 2-oxidoreductase, EC 1.1.1.140
   NAD + Sorbitol 6-phosphate <-> H+ + NADH + D-fructose-6-phosphate  (cytosol)
   Genes: CP011968_1_816
2. D-Mannitol-1-phosphate:NAD+ 5-oxidoreductase, EC 1.1.1.17
   NAD + D-mannitol-1-phosphate <-> H+ + NADH + 6-O-phosphonato-beta-D-fructofuranose  (cytosol)
   Genes: CP011968_1_2282 or CP011968_1_816

mycothiol oxidation
1. mycothiol:NAD+ oxidoreductase, EC 1.8.1.15
   NAD + 2 Mycothiol <-> H+ + NADH + Mycothione  (cytosol)
   Genes: CP011968_1_2910 or CP011968_1_774
2. mycothiol:NADP+ oxidoreductase, EC 1.8.1.15
   NADP + 2 Mycothiol <-> H+ + NADPH + Mycothione  (cytosol)
   Genes: CP011968_1_2910 or CP011968_1_774

L-arabinose degradation I
1. L-ribulose-5-phosphate 4-epimerase, EC 5.1.3.4
   L-ribulose-5-phosphate <-> D-Xylulose5-phosphate  (cytosol)
   Genes: CP011968_1_2227

L-ascorbate degradation II (bacterial, aerobic)
1. L-ribulose-5-phosphate 4-epimerase, EC 5.1.3.4
   L-ribulose-5-phosphate <-> D-Xylulose5-phosphate  (cytosol)
   Genes: CP011968_1_2227

L-ascorbate degradation I (bacterial, anaerobic)
1. L-ribulose-5-phosphate 4-epimerase, EC 5.1.3.4
   L-ribulose-5-phosphate <-> D-Xylulose5-phosphate  (cytosol)
   Genes: CP011968_1_2227

adenosylcobinamideGDP salvage from cobinamide II
1. adenosylcobyric acid:(R)-1-aminopropan-2-yl phosphate ligase, EC 6.3.1.10
   ATP + Adenosylcobyric acid + (R)-1-Aminopropan-2-yl phosphate -> Phosphate + H+ + ADP + Adenosyl cobinamide phosphate  (cytosol)
   Genes: CP011968_1_3351
2. adenosylcobyric acid:(R)-1-aminopropan-2-ol ligase (ADP-forming), EC 6.3.1.10
   ATP + Adenosylcobyric acid + 1-Aminopropan-2-ol -> Phosphate + H+ + ADP + Adenosyl cobinamide  (cytosol)
   Genes: CP011968_1_3351

aminopropanol phosphate biosynthesis I
1. L-threonine-O-3-phosphate carboxy-lyase, EC 4.1.1.81
   H+ + L-Threonine phosphate -> CO2 + (R)-1-Aminopropan-2-yl phosphate  (cytosol)
   Genes: CP011968_1_3350

melamine degradation
1. rxn04777, EC 3.5.4.45
   H2O + H+ + Melamine -> NH3 + Ammeline  (cytosol)
   Genes: CP011968_1_2021 or CP011968_1_2028
2. rxn04778, EC 3.5.4.45
   H2O + H+ + Ammeline <-> NH3 + Ammelide  (cytosol)
   Genes: CP011968_1_2021 or CP011968_1_2028

methylthiopropanoate degradation I (cleavage)
1. rxn04782, EC 4.2.1.155
   H+ + 3-Oxopropanoate -> CO2 + Acetaldehyde  (cytosol)
   Genes: CP011968_1_1026 or CP011968_1_848

pyoverdine I biosynthesis
1. L-2,4-diaminobutyrate:2-oxoglutarate 4-aminotransferase, EC 2.6.1.76
   L-Glutamate + L-Aspartate4-semialdehyde <-> 2-Oxoglutarate + L-2,4-Diaminobutyrate  (cytosol)
   Genes: CP011968_1_2102

rhizobactin 1021 biosynthesis
1. L-2,4-diaminobutyrate:2-oxoglutarate 4-aminotransferase, EC 2.6.1.76
   L-Glutamate + L-Aspartate4-semialdehyde <-> 2-Oxoglutarate + L-2,4-Diaminobutyrate  (cytosol)
   Genes: CP011968_1_2102

ectoine degradation
1. L-2,4-diaminobutyrate:2-oxoglutarate 4-aminotransferase, EC 2.6.1.76
   L-Glutamate + L-Aspartate4-semialdehyde <-> 2-Oxoglutarate + L-2,4-Diaminobutyrate  (cytosol)
   Genes: CP011968_1_2102

baumannoferrin biosynthesis
1. L-2,4-diaminobutyrate:2-oxoglutarate 4-aminotransferase, EC 2.6.1.76
   L-Glutamate + L-Aspartate4-semialdehyde <-> 2-Oxoglutarate + L-2,4-Diaminobutyrate  (cytosol)
   Genes: CP011968_1_2102

sulfoacetaldehyde degradation II
1. sulfoacetaldehyde:NAD+ oxidoreductase, EC 1.2.1.73
   H2O + NAD + Sulfoacetaldehyde <-> 2 H+ + NADH + Sulfoacetate  (cytosol)
   Genes: CP011968_1_621

putrescine degradation II
1. gamma-glutamyl-gamma aminobutyric acid dehydrogenase, EC 1.2.1.99
   H2O + NADP + gamma-glutamyl-gamma-butyraldehyde -> 2 H+ + NADPH + gamma-Glutamyl-GABA  (cytosol)
   Genes: CP011968_1_621

candicidin biosynthesis
1. Acetyl-CoA carbon-dioxide ligase, EC 2.1.3.15
   Acetyl-CoA + carboxybiotin -> Malonyl-CoA + BIOT  (cytosol)
   Genes: CP011968_1_1876 and CP011968_1_1877
2. Acetyl-CoA:carbon-dioxide ligase (ADP-forming), EC 2.1.3.15
   Acetyl-CoA + Carboxybiotin-carboxyl-carrier protein -> Malonyl-CoA + Holo-[carboxylase]  (cytosol)
   Genes: CP011968_1_1876 and CP011968_1_1877

bryostatin biosynthesis
1. Malonyl-CoA:[acyl-carrier-protein] S-malonyltransferase, EC 2.3.1.39
   Malonyl-CoA + ACP -> CoA + Malonyl-acyl-carrierprotein-  (cytosol)
   Genes: CP011968_1_1128 or CP011968_1_1129 or CP011968_1_2815 or CP011968_1_847

pederin biosynthesis
1. Malonyl-CoA:[acyl-carrier-protein] S-malonyltransferase, EC 2.3.1.39
   Malonyl-CoA + ACP -> CoA + Malonyl-acyl-carrierprotein-  (cytosol)
   Genes: CP011968_1_1128 or CP011968_1_1129 or CP011968_1_2815 or CP011968_1_847

PWY-8438
1. Malonyl-CoA:[acyl-carrier-protein] S-malonyltransferase, EC 2.3.1.39
   Malonyl-CoA + ACP -> CoA + Malonyl-acyl-carrierprotein-  (cytosol)
   Genes: CP011968_1_1128 or CP011968_1_1129 or CP011968_1_2815 or CP011968_1_847

mycobactin biosynthesis
1. Malonyl-CoA:[acyl-carrier-protein] S-malonyltransferase, EC 2.3.1.39
   Malonyl-CoA + ACP -> CoA + Malonyl-acyl-carrierprotein-  (cytosol)
   Genes: CP011968_1_1128 or CP011968_1_1129 or CP011968_1_2815 or CP011968_1_847

biotin biosynthesis from 8-amino-7-oxononanoate II
1. Dethiobiotin:sulfur sulfurtransferase, EC 2.8.1.6
   2 S-Adenosyl-L-methionine + 2 Reducedferredoxin + S + Dethiobiotin -> 2 L-Methionine + BIOT + 2 5'-Deoxyadenosine + 2 Oxidizedferredoxin  (cytosol)
   Genes: CP011968_1_409

biotin biosynthesis from 8-amino-7-oxononanoate III
1. Dethiobiotin:sulfur sulfurtransferase, EC 2.8.1.6
   2 S-Adenosyl-L-methionine + 2 Reducedferredoxin + S + Dethiobiotin -> 2 L-Methionine + BIOT + 2 5'-Deoxyadenosine + 2 Oxidizedferredoxin  (cytosol)
   Genes: CP011968_1_409

biotin biosynthesis from 8-amino-7-oxononanoate I
1. Dethiobiotin:sulfur sulfurtransferase, EC 2.8.1.6
   2 S-Adenosyl-L-methionine + 2 Reducedferredoxin + S + Dethiobiotin -> 2 L-Methionine + BIOT + 2 5'-Deoxyadenosine + 2 Oxidizedferredoxin  (cytosol)
   Genes: CP011968_1_409

PYR-ACCOA-FROX
1. pyruvate ferredoxin oxidoreductase, EC 1.2.7.1
   H+ + CO2 + Acetyl-CoA + 2 Reducedferredoxin <-> Pyruvate + CoA + 2 Oxidizedferredoxin  (cytosol)

very long chain fatty acid biosynthesis I
1. (3R)-3-Hydroxyacyl-CoA:NADP+ oxidoreductase, EC 1.1.1.36
   NADP + (R)-3-Hydroxyacyl-CoA <-> H+ + NADPH + 3-Oxoacyl-CoA  (cytosol)

FD-NADH-OXIDO
1. Rubredoxin:NAD+ oxidoreductase, EC 1.18.1.3
   H+ + NAD + 2 Reduced rubredoxin <-> NADH + 2 Oxidized rubredoxin  (cytosol)
   Genes: CP011968_1_1566
2. Ferredoxin:NAD oxidoreductase, EC 1.18.1.3
   H+ + NAD + 2 Reducedferredoxin -> NADH + 2 Oxidizedferredoxin  (cytosol)
   Genes: CP011968_1_1566

queuosine biosynthesis
1. tRNA-guanine:queuine tRNA-ribosyltransferase, EC 2.4.2.29
   Base Q + tRNA guanine <-> H+ + Guanine + tRNA queuine  (cytosol)
   Genes: CP011968_1_2764

queuosine biosynthesis II (queuine salvage)
1. tRNA-guanine:queuine tRNA-ribosyltransferase, EC 2.4.2.29
   Base Q + tRNA guanine <-> H+ + Guanine + tRNA queuine  (cytosol)
   Genes: CP011968_1_2764

queuosine biosynthesis III (queuosine salvage)
1. tRNA-guanine:queuine tRNA-ribosyltransferase, EC 2.4.2.29
   Base Q + tRNA guanine <-> H+ + Guanine + tRNA queuine  (cytosol)
   Genes: CP011968_1_2764

atrazine degradation I (aerobic)
1. Atrazine chlorohydrolase, EC 3.8.1.8
   H2O + Atrazine <-> H+ + Cl- + Hydroxyatrazine  (cytosol)
   Genes: CP011968_1_2021 or CP011968_1_2028

atrazine degradation III
1. Atrazine chlorohydrolase, EC 3.8.1.8
   H2O + Atrazine <-> H+ + Cl- + Hydroxyatrazine  (cytosol)
   Genes: CP011968_1_2021 or CP011968_1_2028

hydrogen production VI
1. carbon monoxide dehydrogenase/acetyl-CoA synthase (CODH/ACS), EC 2.3.1.169
   H+ + Acetyl-CoA + H4MPT -> CoA + CO + 5-Methyl-H4MPT  (cytosol)
   Genes: CP011968_1_187 or CP011968_1_767 or CP011968_1_779 Closed in the default model.
2. carbon-monoxide,water:ferredoxin oxidoreductase, EC 1.2.7.4
   H2O + 2 Oxidizedferredoxin + CO <-> 3 H+ + CO2 + 2 Reducedferredoxin  (cytosol)
   Genes: CP011968_1_187 or CP011968_1_767

lipoate biosynthesis and incorporation III (Bacillus)
1. octanoyl-[acp]:protein N6-octanoyltransferase, EC 2.3.1.181
   Octanoyl-ACP + Apoprotein -> H+ + ACP + Protein N6-(octanoyl)lysine  (cytosol)
   Genes: CP011968_1_784

lipoate biosynthesis and incorporation I
1. octanoyl-[acp]:protein N6-octanoyltransferase, EC 2.3.1.181
   Octanoyl-ACP + Apoprotein -> H+ + ACP + Protein N6-(octanoyl)lysine  (cytosol)
   Genes: CP011968_1_784

beta myrcene degradation
1. rxn07875, EC 1.2.1.86
   H2O + NAD + Geranial <-> 2 H+ + NADH + Geranic acid  (cytosol)
   Genes: CP011968_1_621

nitrogen fixation I (ferredoxin)
1. L-alanyl-gamma-glutamate epimerase, EC 5.1.1.20
   L-alanine-D-glutamate <-> L-alanine-L-glutamate  (cytosol)
   Genes: CP011968_1_1216 or CP011968_1_1325 or CP011968_1_801

nitrogen fixation II (flavodoxin)
1. L-alanyl-gamma-glutamate epimerase, EC 5.1.1.20
   L-alanine-D-glutamate <-> L-alanine-L-glutamate  (cytosol)
   Genes: CP011968_1_1216 or CP011968_1_1325 or CP011968_1_801

2-O-alpha-mannosyl-D-glycerate degradation
1. 2-O-(6-phospho-alpha-D-mannosyl)-D-glycerate 6-phosphomannohydrolase, EC 3.2.1.170
   H2O + 2(alpha-D-Mannosyl-6-phosphate)-D-glycerate -> H+ + D-mannose-6-phosphate + Glycerate  (cytosol)
   Genes: CP011968_1_2527 or CP011968_1_2913 or CP011968_1_2990
2. ATP:(R)-glycerate 2-phosphotransferase, EC 2.7.1.165
   ATP + Glycerate -> H+ + ADP + 2-Phospho-D-glycerate  (cytosol)
   Genes: CP011968_1_2989

glycolate and glyoxylate degradation II
1. Glycolate oxidase, EC 1.1.99.14
   Glycolate + Ubiquinone-8 -> Glyoxalate + Ubiquinol-8  (cytosol)
   Genes: CP011968_1_1119
2. Glycolate:(FAD) 2-oxidoreductase, EC 1.1.99.14
   H+ + FAD + Glycolate -> Glyoxalate + FADH2  (cytosol)
   Genes: CP011968_1_1119

glycolate and glyoxylate degradation III
1. Glycolate oxidase, EC 1.1.99.14
   Glycolate + Ubiquinone-8 -> Glyoxalate + Ubiquinol-8  (cytosol)
   Genes: CP011968_1_1119
2. Glycolate:(FAD) 2-oxidoreductase, EC 1.1.99.14
   H+ + FAD + Glycolate -> Glyoxalate + FADH2  (cytosol)
   Genes: CP011968_1_1119

creatinine degradation III
1. beta-ketoacyl-ACP synthase (2), EC 2.3.1.180
   H+ + Acetyl-CoA + Malonyl-acyl-carrierprotein- -> CO2 + CoA + Acetoacetyl-ACP  (cytosol)
   Genes: CP011968_1_1126

malonate degradation I (biotin-independent)
1. malonyl-[acyl-carrier-protein] carboxy-lyase, EC 2.3.1.-, 2.3.1.41, 4.1.1.-
   H+ + Malonyl-acyl-carrierprotein- -> CO2 + Acetyl-ACP  (cytosol)

acetoin degradation
1. acetyl-CoA:acetoin O-acetyltransferase, EC 2.3.1.190
   NAD + CoA + ACTN -> H+ + NADH + Acetyl-CoA + Acetaldehyde  (cytosol)
   Genes: CP011968_1_39 and CP011968_1_40

L-malate degradation I
1. malolactic enzyme, EC 4.1.1.101
   H+ + L-Malate -> CO2 + L-Lactate  (cytosol)
   Genes: CP011968_1_974

aminopropylcadaverine biosynthesis
1. S-adenosylmethioninamine:cadaverine 3-aminopropyltransferase, EC 2.5.1.16
   S-Adenosylmethioninamine + Cadaverine <-> H+ + 5-Methylthioadenosine + Aminopropylcadaverine  (cytosol)
   Genes: CP011968_1_935

taurine biosynthesis II
1. (R)-4'-Phosphopantothenate:L-cysteine ligase, EC 6.3.2.5
   ATP + L-Cysteine + 4-phosphopantothenate -> PPi + 2 H+ + AMP + (R)-4'-Phosphopantothenoyl-L-cysteine  (cytosol)
   Genes: CP011968_1_2545

L-proline degradation I
1. proline oxidase, EC 1.5.1.2
   L-Proline + Ubiquinone-8 -> H+ + 1-Pyrroline-5-carboxylate + Ubiquinol-8  (cytosol)
   Genes: CP011968_1_1434 or CP011968_1_3210

(5R)-carbapenem carboxylate biosynthesis
1. proline oxidase, EC 1.5.1.2
   L-Proline + Ubiquinone-8 -> H+ + 1-Pyrroline-5-carboxylate + Ubiquinol-8  (cytosol)
   Genes: CP011968_1_1434 or CP011968_1_3210

proline to cytochrome bo oxidase electron transfer
1. proline oxidase, EC 1.5.1.2
   L-Proline + Ubiquinone-8 -> H+ + 1-Pyrroline-5-carboxylate + Ubiquinol-8  (cytosol)
   Genes: CP011968_1_1434 or CP011968_1_3210

phenazine-1-carboxylate biosynthesis
1. phenazine-1-carboxylic acid synthesis, step 2, EC 1.1.1.399
   H2O + 2-amino-2-deoxyisochorismic acid -> H+ + Pyruvate + trans-2,3-dihydro-3-hydroxyanthranilic acid  (cytosol)
   Genes: CP011968_1_474

validamycin biosynthesis
1. phenazine-1-carboxylic acid synthesis, step 2, EC 1.1.1.399
   H2O + 2-amino-2-deoxyisochorismic acid -> H+ + Pyruvate + trans-2,3-dihydro-3-hydroxyanthranilic acid  (cytosol)
   Genes: CP011968_1_474

L-rhamnose degradation III
1. phenazine-1-carboxylic acid synthesis, step 2, EC 1.1.1.399
   H2O + 2-amino-2-deoxyisochorismic acid -> H+ + Pyruvate + trans-2,3-dihydro-3-hydroxyanthranilic acid  (cytosol)
   Genes: CP011968_1_474

indolmycin biosynthesis
1. phenazine-1-carboxylic acid synthesis, step 2, EC 1.1.1.399
   H2O + 2-amino-2-deoxyisochorismic acid -> H+ + Pyruvate + trans-2,3-dihydro-3-hydroxyanthranilic acid  (cytosol)
   Genes: CP011968_1_474

D-threitol degradation
1. phenazine-1-carboxylic acid synthesis, step 2, EC 1.1.1.399
   H2O + 2-amino-2-deoxyisochorismic acid -> H+ + Pyruvate + trans-2,3-dihydro-3-hydroxyanthranilic acid  (cytosol)
   Genes: CP011968_1_474

L-threitol degradation
1. phenazine-1-carboxylic acid synthesis, step 2, EC 1.1.1.399
   H2O + 2-amino-2-deoxyisochorismic acid -> H+ + Pyruvate + trans-2,3-dihydro-3-hydroxyanthranilic acid  (cytosol)
   Genes: CP011968_1_474

erythritol degradation II
1. phenazine-1-carboxylic acid synthesis, step 2, EC 1.1.1.399
   H2O + 2-amino-2-deoxyisochorismic acid -> H+ + Pyruvate + trans-2,3-dihydro-3-hydroxyanthranilic acid  (cytosol)
   Genes: CP011968_1_474

erythritol degradation I
1. phenazine-1-carboxylic acid synthesis, step 2, EC 1.1.1.399
   H2O + 2-amino-2-deoxyisochorismic acid -> H+ + Pyruvate + trans-2,3-dihydro-3-hydroxyanthranilic acid  (cytosol)
   Genes: CP011968_1_474

D-apionate degradation II (RLP decarboxylase)
1. phenazine-1-carboxylic acid synthesis, step 2, EC 1.1.1.399
   H2O + 2-amino-2-deoxyisochorismic acid -> H+ + Pyruvate + trans-2,3-dihydro-3-hydroxyanthranilic acid  (cytosol)
   Genes: CP011968_1_474

D-apionate degradation I (xylose isomerase family decarboxylase)
1. phenazine-1-carboxylic acid synthesis, step 2, EC 1.1.1.399
   H2O + 2-amino-2-deoxyisochorismic acid -> H+ + Pyruvate + trans-2,3-dihydro-3-hydroxyanthranilic acid  (cytosol)
   Genes: CP011968_1_474

diazepinomicin biosynthesis
1. phenazine-1-carboxylic acid synthesis, step 2, EC 1.1.1.399
   H2O + 2-amino-2-deoxyisochorismic acid -> H+ + Pyruvate + trans-2,3-dihydro-3-hydroxyanthranilic acid  (cytosol)
   Genes: CP011968_1_474

bile acid 7alpha-dehydroxylation
1. BAI3OXO-OXRED-RXN, EC 1.3.1.115
   NAD + 3-dehydrocholoyl-CoA -> H+ + NADH + 3-dehydro-delta4-choloyl-CoA  (cytosol)
   Genes: CP011968_1_2670
2. 3-oxocholoyl-CoA 4-desaturase, EC 1.3.1.115
   NAD + 3-dehydrochenodeoxycholoyl-CoA <-> H+ + NADH + 7alpha-hydroxy-3-oxochol-4-en-24-oyl-CoA  (cytosol)
   Genes: CP011968_1_2670

NADH repair (prokaryotes)
1. ADP-dependent NAD(P)H-hydrate dehydratase, EC 4.2.1.136
   ADP + (6S)-6-beta-Hydroxy-1,4,5,6-tetrahydronicotinamide-adenine dinucleotide 2'-phosphate -> Phosphate + 3 H+ + AMP + NADPH  (cytosol)
   Genes: CP011968_1_924
2. ADP-dependent NAD(P)H-hydrate dehydratase, EC 4.2.1.136
   ADP + (6S)-6-beta-Hydroxy-1,4,5,6-tetrahydronicotinamide-adenine dinucleotide -> Phosphate + 2 H+ + NADH + AMP  (cytosol)
   Genes: CP011968_1_924

NADPH repair (prokaryotes)
1. ADP-dependent NAD(P)H-hydrate dehydratase, EC 4.2.1.136
   ADP + (6S)-6-beta-Hydroxy-1,4,5,6-tetrahydronicotinamide-adenine dinucleotide 2'-phosphate -> Phosphate + 3 H+ + AMP + NADPH  (cytosol)
   Genes: CP011968_1_924
2. ADP-dependent NAD(P)H-hydrate dehydratase, EC 4.2.1.136
   ADP + (6S)-6-beta-Hydroxy-1,4,5,6-tetrahydronicotinamide-adenine dinucleotide -> Phosphate + 2 H+ + NADH + AMP  (cytosol)
   Genes: CP011968_1_924

acetate formation from acetyl-CoA (succinate)
1. RXN-8807, EC 2.8.3.18
   Acetyl-CoA + Succinate <-> Acetate + Succinyl-CoA  (cytosol)
   Genes: CP011968_1_2290 or CP011968_1_2294

[2Fe-2S] iron-sulfur cluster biosynthesis
1. RXN-9787, EC 2.8.1.7
   L-Cysteine + a [ThiI sulfur-carrier protein]-L-cysteine -> L-Alanine + a ThiI persulfide  (cytosol)
   Genes: CP011968_1_1216 or CP011968_1_3599 or CP011968_1_801
2. RXN-9788, EC 2.8.1.7
   2 Reducedferredoxin + a ThiI persulfide + Adenylated-ThiS-Proteins -> AMP + 2 Oxidizedferredoxin + a [ThiI sulfur-carrier protein]-L-cysteine + C-terminal Gly-NH-CH(2)-C(O)SH residue  (cytosol)
   Genes: CP011968_1_1216 or CP011968_1_3599 or CP011968_1_801

tRNA-uridine 2-thiolation and selenation (bacteria)
1. RXN-9787, EC 2.8.1.7
   L-Cysteine + a [ThiI sulfur-carrier protein]-L-cysteine -> L-Alanine + a ThiI persulfide  (cytosol)
   Genes: CP011968_1_1216 or CP011968_1_3599 or CP011968_1_801
2. RXN-9788, EC 2.8.1.7
   2 Reducedferredoxin + a ThiI persulfide + Adenylated-ThiS-Proteins -> AMP + 2 Oxidizedferredoxin + a [ThiI sulfur-carrier protein]-L-cysteine + C-terminal Gly-NH-CH(2)-C(O)SH residue  (cytosol)
   Genes: CP011968_1_1216 or CP011968_1_3599 or CP011968_1_801

bis(guanylyl molybdopterin) cofactor sulfurylation
1. RXN-9787, EC 2.8.1.7
   L-Cysteine + a [ThiI sulfur-carrier protein]-L-cysteine -> L-Alanine + a ThiI persulfide  (cytosol)
   Genes: CP011968_1_1216 or CP011968_1_3599 or CP011968_1_801
2. RXN-9788, EC 2.8.1.7
   2 Reducedferredoxin + a ThiI persulfide + Adenylated-ThiS-Proteins -> AMP + 2 Oxidizedferredoxin + a [ThiI sulfur-carrier protein]-L-cysteine + C-terminal Gly-NH-CH(2)-C(O)SH residue  (cytosol)
   Genes: CP011968_1_1216 or CP011968_1_3599 or CP011968_1_801

cytidylyl molybdenum cofactor sulfurylation
1. RXN-9787, EC 2.8.1.7
   L-Cysteine + a [ThiI sulfur-carrier protein]-L-cysteine -> L-Alanine + a ThiI persulfide  (cytosol)
   Genes: CP011968_1_1216 or CP011968_1_3599 or CP011968_1_801
2. RXN-9788, EC 2.8.1.7
   2 Reducedferredoxin + a ThiI persulfide + Adenylated-ThiS-Proteins -> AMP + 2 Oxidizedferredoxin + a [ThiI sulfur-carrier protein]-L-cysteine + C-terminal Gly-NH-CH(2)-C(O)SH residue  (cytosol)
   Genes: CP011968_1_1216 or CP011968_1_3599 or CP011968_1_801

L-alanine biosynthesis III
1. RXN-9787, EC 2.8.1.7
   L-Cysteine + a [ThiI sulfur-carrier protein]-L-cysteine -> L-Alanine + a ThiI persulfide  (cytosol)
   Genes: CP011968_1_1216 or CP011968_1_3599 or CP011968_1_801
2. RXN-9788, EC 2.8.1.7
   2 Reducedferredoxin + a ThiI persulfide + Adenylated-ThiS-Proteins -> AMP + 2 Oxidizedferredoxin + a [ThiI sulfur-carrier protein]-L-cysteine + C-terminal Gly-NH-CH(2)-C(O)SH residue  (cytosol)
   Genes: CP011968_1_1216 or CP011968_1_3599 or CP011968_1_801

INULIN-DEGRADATION
1. TRANS-RXNAVI-26732.ce.brachyexp.NYSTOSE_NYSTOSE
   H2O [cytosol] + ATP [cytosol] + (2,1-beta-D-fructan) [extracellular space] -> Phosphate [cytosol] + H+ [cytosol] + ADP [cytosol] + (2,1-beta-D-fructan) [cytosol]
   Genes: CP011968_1_2633

choline degradation III
1. choline trimethylamine-lyase (acetaldehyde-forming), EC 4.3.99.4
   Choline -> Acetaldehyde + (CH3)3N  (cytosol)
   Genes: CP011968_1_1064 or CP011968_1_163 or CP011968_1_3211

bile acid 7beta-dehydroxylation
1. 3-dehydro-bile acid Δ4,6-reductase, EC 1.3.1.116
   H+ + NADH + 12alpha-Hydroxy-3-oxochola-4,6-dienoate -> NAD + 12-alpha-hydroxy-3 oxochol-4-enoate  (cytosol)
   Genes: CP011968_1_2670
2. 3-dehydro-bile acid Δ4,6-reductase, EC 1.3.1.116
   H+ + NADH + 3-oxochol-4,6-dienoate-c0 -> NAD + 3-oxochol-4-en-24-oate-c0  (cytosol)
   Genes: CP011968_1_2670

5,6-dimethylbenzimidazole biosynthesis II (anaerobic)
1. 5-hydroxybenzimidazole synthase, EC 4.1.99.23
   NADH + S-Adenosyl-L-methionine + AIR -> Phosphate + H+ + NH3 + NAD + Formate + L-Methionine + 5'-Deoxyadenosine + 5-hydroxybenzimidazole  (cytosol)
   Genes: CP011968_1_1646

PWY-8095
1. 5-hydroxybenzimidazole synthase, EC 4.1.99.23
   NADH + S-Adenosyl-L-methionine + AIR -> Phosphate + H+ + NH3 + NAD + Formate + L-Methionine + 5'-Deoxyadenosine + 5-hydroxybenzimidazole  (cytosol)
   Genes: CP011968_1_1646

PWY-8096
1. 5-hydroxybenzimidazole synthase, EC 4.1.99.23
   NADH + S-Adenosyl-L-methionine + AIR -> Phosphate + H+ + NH3 + NAD + Formate + L-Methionine + 5'-Deoxyadenosine + 5-hydroxybenzimidazole  (cytosol)
   Genes: CP011968_1_1646

PWY-8097
1. 5-hydroxybenzimidazole synthase, EC 4.1.99.23
   NADH + S-Adenosyl-L-methionine + AIR -> Phosphate + H+ + NH3 + NAD + Formate + L-Methionine + 5'-Deoxyadenosine + 5-hydroxybenzimidazole  (cytosol)
   Genes: CP011968_1_1646

sulfoquinovose degradation I
1. sulfofructosephosphate aldolase, EC 4.1.2.57
   6-deoxy-1-O-phosphonato-6-sulfonato-D-fructofuranose -> Glycerone-phosphate + 2-Hydroxy-3-oxopropane-1-sulfonate  (cytosol)
   Genes: CP011968_1_2980 or CP011968_1_3368

sulfoquinovose degradation VI
1. sulfofructosephosphate aldolase, EC 4.1.2.57
   6-deoxy-1-O-phosphonato-6-sulfonato-D-fructofuranose -> Glycerone-phosphate + 2-Hydroxy-3-oxopropane-1-sulfonate  (cytosol)
   Genes: CP011968_1_2980 or CP011968_1_3368

PWY-8431
1. 2-iminopropanoate deaminase, EC 3.5.99.10
   H2O + 2-iminiopropanoate -> Pyruvate + NH3  (cytosol)

D-serine degradation
1. 2-iminopropanoate deaminase, EC 3.5.99.10
   H2O + 2-iminiopropanoate -> Pyruvate + NH3  (cytosol)

L-tryptophan degradation II (via pyruvate)
1. 2-iminopropanoate deaminase, EC 3.5.99.10
   H2O + 2-iminiopropanoate -> Pyruvate + NH3  (cytosol)

NADP-RED-FD-NADH
1. Coupled NADP reduction via ferredoxin and NADH (Nfn), EC 1.6.1.4
   H+ + NADH + 2 NADP + 2 Reducedferredoxin -> NAD + 2 NADPH + 2 Oxidizedferredoxin  (cytosol)
   Genes: CP011968_1_1476

NA-TRANSLOCATING-RNF
1. Na(+)-translocating ferredoxin:NAD(+) oxidoreductase complex
   H+ [cytosol] + NAD [cytosol] + 2 Na+ [cytosol] + 2 Reducedferredoxin [cytosol] -> NADH [cytosol] + 2 Na+ [extracellular space] + 2 Oxidizedferredoxin [cytosol]
   Genes: CP011968_1_1083 and CP011968_1_1084 and CP011968_1_1085 and CP011968_1_1087 and CP011968_1_1088

LDH-ETF-PWY
1. LDH-Etf complex (electron bifurcating), EC 1.1.1.436
   2 NAD + L-Lactate + 2 Reducedferredoxin -> Pyruvate + 2 NADH + 2 Oxidizedferredoxin  (cytosol)
   Genes: (CP011968_1_1024 or CP011968_1_1117 or CP011968_1_480 or CP011968_1_852) and (CP011968_1_1025 or CP011968_1_1118 or CP011968_1_481 or CP011968_1_853) and CP011968_1_1119
2. LDH-Etf complex (electron bifurcating), EC 1.1.1.436
   2 NAD + D-Lactate + 2 Reducedferredoxin -> Pyruvate + 2 NADH + 2 Oxidizedferredoxin  (cytosol)
   Genes: (CP011968_1_1024 or CP011968_1_1117 or CP011968_1_480 or CP011968_1_852) and (CP011968_1_1025 or CP011968_1_1118 or CP011968_1_481 or CP011968_1_853) and CP011968_1_1119

(1,4)-beta-D-xylan degradation
1. Extracellular xylooligosaccharide degradation, EC 3.2.1.37
   9 H2O + Xylan-b-1-4-e0 -> 10 Xylose  (extracellular space)
   Genes: CP011968_1_2984 or CP011968_1_3007 or CP011968_1_3008 or CP011968_1_3029 or CP011968_1_3039 or CP011968_1_3047 or CP011968_1_36 or CP011968_1_468 or CP011968_1_864

dissimilatory sulfate reduction I (to hydrogen sufide))
1. dissimilatory sufite reductase
   3 H+ + NADH + Sulfite + [DsrC]-dithiol-c0 -> 3 H2O + NAD + [DsrC]-trisulfide-c0  (cytosol)
   Genes: CP011968_1_2182 and CP011968_1_2183

sulfur oxidation IV (intracellular sulfur)
1. dissimilatory sufite reductase
   3 H+ + NADH + Sulfite + [DsrC]-dithiol-c0 -> 3 H2O + NAD + [DsrC]-trisulfide-c0  (cytosol)
   Genes: CP011968_1_2182 and CP011968_1_2183

reductive acetyl coenzyme A pathway II (autotrophic methanogens)
1. acetyl-CoA decarbonylase/synthase complex (ACDS)
   2 H+ + CO2 + CoA + 2 Reducedferredoxin + 5-Methyl-H4MPT -> H2O + Acetyl-CoA + 2 Oxidizedferredoxin + H4MPT  (cytosol)
   Genes: CP011968_1_776 and CP011968_1_777 and CP011968_1_779

SKATOLE-PWY-GS
1. Indoleacetate decarboxylase, EC 4.1.1.115
   H+ + Indoleacetate -> CO2 + Skatole  (cytosol)
   Genes: CP011968_1_1064 or CP011968_1_163 or CP011968_1_3211